Pentose phosphate pathway in an organism or community that the file does not name
Subsystem of M13_S155.asm1 (Gibbons-Lab/2023_cdiff_venturelli), a genome-scale metabolic model of an organism or community that the file does not name. It holds 14 reactions and 22 genes.
The model file names no subsystems; reactions are grouped by the subsystem or pathway that their identifiers have in BiGG, VMH, KEGG or MetaCyc, so a group may be only a fragment of its pathway.

1. Glucose 6-phosphate dehydrogenase, EC 1.1.1.363, 1.1.1.49
   D-Glucose 6-phosphate + NADP+ <-> 6-phospho-D-glucono-1,5-lactone + H+ + NADPH  (cytosol)

2. 6-phosphogluconolactonase, EC 3.1.1.31
   6-phospho-D-glucono-1,5-lactone + H2O -> 6-Phospho-D-gluconate + H+  (cytosol)
   Genes: M13_S155_k141_118_24

3. 6-phosphogluconate dehydratase, EC 4.2.1.12
   6-Phospho-D-gluconate -> 2-Dehydro-3-deoxy-D-gluconate 6-phosphate + H2O  (cytosol)
   Genes: M13_S155_k141_103_68

4. 2-dehydro-3-deoxy-phosphogluconate aldolase, EC 4.1.2.14, 4.1.2.55
   2-Dehydro-3-deoxy-D-gluconate 6-phosphate -> Glyceraldehyde 3-phosphate + Pyruvate  (cytosol)
   Genes: M13_S155_k141_93_74

5. Transaldolase, EC 2.2.1.2
   Glyceraldehyde 3-phosphate + Sedoheptulose 7-phosphate <-> D-Erythrose 4-phosphate + D-Fructose 6-phosphate  (cytosol)
   Genes: M13_S155_k141_134_233 or M13_S155_k141_143_28 or M13_S155_k141_31_2

6. Sedoheptulose 1,7-bisphosphate D-glyceraldehyde-3-phosphate-lyase, EC 4.1.2.13
   Sedoheptulose 1,7-bisphosphate <-> Dihydroxyacetone phosphate + D-Erythrose 4-phosphate  (cytosol)
   Genes: M13_S155_k141_100_56 or M13_S155_k141_31_32

7. Transketolase, EC 2.2.1.1
   D-Erythrose 4-phosphate + D-Xylulose 5-phosphate <-> D-Fructose 6-phosphate + Glyceraldehyde 3-phosphate  (cytosol)
   Genes: M13_S155_k141_134_240 or M13_S155_k141_134_241 or M13_S155_k141_71_44 or M13_S155_k141_71_45

8. Transketolase, EC 2.2.1.1
   Alpha-D-Ribose 5-phosphate + D-Xylulose 5-phosphate <-> Glyceraldehyde 3-phosphate + Sedoheptulose 7-phosphate  (cytosol)
   Genes: M13_S155_k141_134_240 or M13_S155_k141_71_44 or M13_S155_k141_71_45

9. Phosphofructokinase (s7p), EC 2.7.1.11
   ATP + Sedoheptulose 7-phosphate -> ADP + H+ + Sedoheptulose 1,7-bisphosphate  (cytosol)
   Genes: M13_S155_k141_31_6 or M13_S155_k141_53_186

10. Sedoheptulose-bisphosphatase, EC 3.1.3.11, 3.1.3.37
   H2O + Sedoheptulose 1,7-bisphosphate -> Phosphate + Sedoheptulose 7-phosphate  (cytosol)
   Genes: M13_S155_k141_144_117

11. Phosphogluconate dehydrogenase, EC 1.1.1.351, 1.1.1.44
   6-Phospho-D-gluconate + NADP+ -> CO2 + NADPH + D-Ribulose 5-phosphate  (cytosol)
   Genes: M13_S155_k141_43_245

12. Ribulose 5-phosphate 3-epimerase, EC 5.1.3.1
   D-Ribulose 5-phosphate <-> D-Xylulose 5-phosphate  (cytosol)
   Genes: M13_S155_k141_134_243 or M13_S155_k141_31_5 or M13_S155_k141_84_23

13. Ribose-5-phosphate isomerase, EC 5.3.1.6
   Alpha-D-Ribose 5-phosphate <-> D-Ribulose 5-phosphate  (cytosol)
   Genes: M13_S155_k141_134_242 and M13_S155_k141_71_65

14. PPM2_2
   2-deoxy-alpha-D-ribose 1-phosphate -> 2-Deoxy-D-ribose 5-phosphate + 2 H+  (cytosol)
   Genes: M13_S155_k141_144_85